Glycolysis / Gluconeogenesis in Erysipelotrichaceae bacterium 3_1_53
Subsystem of 658659.0 (lanl/friendlyNets), a genome-scale metabolic model of Erysipelotrichaceae bacterium 3_1_53. It holds 13 reactions and 36 genes.
The model file names no subsystems; reactions are grouped by the subsystem or pathway that their identifiers have in BiGG, VMH, KEGG or MetaCyc, so a group may be only a fragment of its pathway.

reaction | equation | compartment | EC | gene rule | PMID
rxn00247_c0: ATP:oxaloacetate carboxy-lyase (transphosphorylating;phosphoenolpyruvate-forming) | Oxaloacetate + ATP -> CO2 + Phosphoenolpyruvate + ADP | cytosol | 4.1.1.49 | EFP61967.1 | -
rxn00459_c0: 2-phospho-D-glycerate hydro-lyase (phosphoenolpyruvate-forming) | 2-Phospho-D-glycerate <-> H2O + Phosphoenolpyruvate | cytosol | 4.2.1.11 | EFP60737.1 | -
rxn03482_c0: Salicin 6-phosphate glucohydrolase | H2O + Salicin-6P -> beta-D-Glucose 6-phosphate + Saligenin | cytosol | 3.2.1.86 | EFP60859.1 or EFP60684.1 or EFP60827.1 or EFP63228.1 or EFP61532.1 or EFP60101.1 or EFP61031.1 or EFP61168.1 or EFP59879.1 or EFP61128.1 or EFP60511.1 or EFP62920.1 or EFP60048.1 or EFP60103.1 or EFP61493.1 | -
rxn02380_c0: beta-D-Glucose 6-phosphate ketol-isomerase | beta-D-Glucose 6-phosphate <-> D-fructose-6-phosphate | cytosol | 5.3.1.9 | EFP60032.1 or EFP61512.1 or EFP59863.1 | -
rxn00781_c0: D-Glyceraldehyde-3-phosphate:NAD+ oxidoreductase(phosphorylating) | NAD + Phosphate + Glyceraldehyde3-phosphate <-> 1,3-Bisphospho-D-glycerate + NADH + H+ | cytosol | 1.2.1.12, 1.2.1.59 | EFP60726.1 | -
rxn01100_c0: ATP:3-phospho-D-glycerate 1-phosphotransferase | ATP + 3-Phosphoglycerate <-> ADP + 1,3-Bisphospho-D-glycerate | cytosol | 2.7.2.3 | EFP61209.1 | -
rxn00499_c0: (S)-Lactate:NAD+ oxidoreductase | NAD + L-Lactate <-> NADH + Pyruvate + H+ | cytosol | 1.1.1.27 | EFP63216.1 or EFP62117.1 or EFP62116.1 | -
rxn00148_c0: ATP:pyruvate 2-O-phosphotransferase | ATP + Pyruvate -> ADP + Phosphoenolpyruvate + H+ | cytosol | 2.7.1.40 | EFP61087.1 or EFP62424.1 | -
rxn00011_c0: pyruvate:thiamin diphosphate acetaldehydetransferase (decarboxylating) | Pyruvate + TPP + H+ -> 2-Hydroxyethyl-ThPP + CO2 | cytosol | 1.2.4.1, 2.2.1.6, 4.1.1.1 | (EFP61148.1 or EFP60626.1) and EFP61147.1 | -
rxn00747_c0: D-glyceraldehyde-3-phosphate aldose-ketose-isomerase | Glyceraldehyde3-phosphate <-> Glycerone-phosphate | cytosol | 5.3.1.1 | EFP61208.1 | -
rxn03481_c0: Arbutin 6-phosphate glucohydrolase | H2O + Arbutin-6P -> Quinol + beta-D-Glucose 6-phosphate | cytosol | 3.2.1.86 | EFP60859.1 or EFP60684.1 or EFP60827.1 or EFP63228.1 or EFP61532.1 or EFP60101.1 or EFP61031.1 or EFP61168.1 or EFP59879.1 or EFP61128.1 or EFP60511.1 or EFP62920.1 or EFP60048.1 or EFP60103.1 or EFP61493.1 | -
rxn01106_c0: 2-Phospho-D-glycerate 2,3-phosphomutase | 2-Phospho-D-glycerate <-> 3-Phosphoglycerate | cytosol | 5.4.2.1, 5.4.2.11, 5.4.2.12 | EFP61165.1 | -
rxn00543_c0: Ethanol:NAD+ oxidoreductase | Ethanol + NAD <-> NADH + H+ + Acetaldehyde | cytosol | 1.1.1.1, 1.1.1.71 | EFP60156.1 or EFP62008.1 or EFP60868.1 or EFP60047.1 | -